A KEGG organism pathway
Organism: Brucella melitensis ATCC 23457 (Prokaryotes > Bacteria > Alphaproteobacteria > Brucella)
Genes are placed on KEGG's reference pathway by orthology. The organism may not use every step.

Reaction sequence 1
Step 1: Pyruvate => (S)-2-Acetolactate. (S)-2-Acetolactate + CO2 <=> 2 Pyruvate (R00226, EC 2.2.1.6). Catalysed by acetolactate synthase I/II/III large subunit: ilvB (BMEA_A1436), BMEA_B0930; acetolactate synthase I/III small subunit: ilvN (BMEA_A1435).
Step 2: (S)-2-Acetolactate <=> 3-Hydroxy-3-methyl-2-oxobutanoic acid (R05071, EC 1.1.1.86). Catalysed by ketol-acid reductoisomerase: ilvC (BMEA_A1427).
Step 3: 3-Hydroxy-3-methyl-2-oxobutanoic acid => (R)-2,3-Dihydroxy-3-methylbutanoate. (R)-2,3-Dihydroxy-3-methylbutanoate + NADP+ <=> 3-Hydroxy-3-methyl-2-oxobutanoic acid + NADPH + H+ (R04440, EC 1.1.1.86). Catalysed by ketol-acid reductoisomerase: ilvC.
- Alternative to steps 2-3: (S)-2-Acetolactate => (R)-2,3-Dihydroxy-3-methylbutanoate. (R)-2,3-Dihydroxy-3-methylbutanoate + NADP+ <=> (S)-2-Acetolactate + NADPH + H+ (R04439, EC 1.1.1.86). Catalysed by ketol-acid reductoisomerase: ilvC.
Step 4: (R)-2,3-Dihydroxy-3-methylbutanoate => 3-Methyl-2-oxobutanoic acid. (R)-2,3-Dihydroxy-3-methylbutanoate <=> 3-Methyl-2-oxobutanoic acid + H2O (R04441, EC 4.2.1.9). Catalysed by dihydroxy-acid dehydratase: ilvD (BMEA_A0105).
Step 5: 3-Methyl-2-oxobutanoic acid <=> L-Valine. L-Valine + 2-Oxoglutarate <=> 3-Methyl-2-oxobutanoic acid + L-Glutamate (R01214, EC 2.6.1.42). Catalysed by branched-chain amino acid aminotransferase: BMEA_B0640.
Step 6: New starting compound: 2-Oxobutanoate => (S)-2-Aceto-2-hydroxybutanoate. Pyruvate + 2-Oxobutanoate <=> (S)-2-Aceto-2-hydroxybutanoate + CO2 (R08648, EC 2.2.1.6). Catalysed by acetolactate synthase I/II/III large subunit: ilvB, BMEA_B0930; acetolactate synthase I/III small subunit: ilvN.
Step 7: (S)-2-Aceto-2-hydroxybutanoate <=> (R)-3-Hydroxy-3-methyl-2-oxopentanoate (R05069, EC 1.1.1.86). Catalysed by ketol-acid reductoisomerase: ilvC.
Step 8: (R)-3-Hydroxy-3-methyl-2-oxopentanoate => (R)-2,3-Dihydroxy-3-methylpentanoate. (R)-2,3-Dihydroxy-3-methylpentanoate + NADP+ <=> (R)-3-Hydroxy-3-methyl-2-oxopentanoate + NADPH + H+ (R05068, EC 1.1.1.86). Catalysed by ketol-acid reductoisomerase: ilvC.
Step 9: (R)-2,3-Dihydroxy-3-methylpentanoate => (S)-3-Methyl-2-oxopentanoic acid. (R)-2,3-Dihydroxy-3-methylpentanoate <=> (S)-3-Methyl-2-oxopentanoic acid + H2O (R05070, EC 4.2.1.9). Catalysed by dihydroxy-acid dehydratase: ilvD.
Step 10: (S)-3-Methyl-2-oxopentanoic acid <=> L-Isoleucine. L-Isoleucine + 2-Oxoglutarate <=> (S)-3-Methyl-2-oxopentanoic acid + L-Glutamate (R02199, EC 2.6.1.42). Catalysed by branched-chain amino acid aminotransferase: BMEA_B0640.

Reaction sequence 2
Step 1: Oxaloacetate + Acetyl-CoA => Citrate. Citrate + CoA <=> Acetyl-CoA + H2O + Oxaloacetate (R00351, EC 2.3.3.1). Catalysed by citrate synthase: gltA (BMEA_A1192).
Step 2: Citrate => Isocitrate. Citrate <=> cis-Aconitate + H2O (R01325, EC 4.2.1.3). Catalysed by aconitate hydratase A / 2-methylisocitrate dehydratase: acnA (BMEA_A0098). Then: Isocitrate <=> cis-Aconitate + H2O (R01900, EC 4.2.1.3). Catalysed by aconitate hydratase A / 2-methylisocitrate dehydratase: acnA. Alternatively: Citrate <=> Isocitrate (R01324, EC 4.2.1.3). Catalysed by aconitate hydratase A / 2-methylisocitrate dehydratase: acnA.
Step 3: Isocitrate => 2-Oxoglutarate. Isocitrate + NADP+ <=> Oxalosuccinate + NADPH + H+ (R01899, EC 1.1.1.42). Catalysed by isocitrate dehydrogenase: BMEA_A1243. Then: Oxalosuccinate <=> 2-Oxoglutarate + CO2 (R00268, EC 1.1.1.42). Catalysed by isocitrate dehydrogenase: BMEA_A1243. Alternatively: Isocitrate + NADP+ <=> 2-Oxoglutarate + CO2 + NADPH + H+ (R00267, EC 1.1.1.42). Catalysed by isocitrate dehydrogenase: BMEA_A1243.

Reaction sequence 3
Step 1: L-Glutamate => N-Acetyl-L-glutamate. Acetyl-CoA + L-Glutamate <=> CoA + N-Acetyl-L-glutamate (R00259, EC 2.3.1.1). Catalysed by glutamate N-acetyltransferase / amino-acid N-acetyltransferase: argJ (BMEA_A1998).
Step 2: N-Acetyl-L-glutamate => N-Acetyl-L-glutamate 5-phosphate. ATP + N-Acetyl-L-glutamate <=> ADP + N-Acetyl-L-glutamate 5-phosphate (R02649, EC 2.7.2.8). Catalysed by acetylglutamate kinase: argB (BMEA_B1011).
Step 3: N-Acetyl-L-glutamate 5-phosphate => N-Acetyl-L-glutamate 5-semialdehyde. N-Acetyl-L-glutamate 5-semialdehyde + Orthophosphate + NADP+ <=> N-Acetyl-L-glutamate 5-phosphate + NADPH + H+ (R03443, EC 1.2.1.38). Catalysed by N-acetyl-gamma-glutamyl-phosphate reductase: argC (BMEA_A0826).
Step 4: N-Acetyl-L-glutamate 5-semialdehyde => N-Acetylornithine. N-Acetylornithine + 2-Oxoglutarate <=> N-Acetyl-L-glutamate 5-semialdehyde + L-Glutamate (R02283, EC 2.6.1.11). Catalysed by acetylornithine/N-succinyldiaminopimelate aminotransferase: argD (BMEA_A0336).
Step 5: N-Acetylornithine => L-Ornithine. N-Acetylornithine + L-Glutamate <=> L-Ornithine + N-Acetyl-L-glutamate (R02282, EC 2.3.1.35). Catalysed by glutamate N-acetyltransferase / amino-acid N-acetyltransferase: argJ.

Reaction sequence 4
Step 1: 3-Methyl-2-oxobutanoic acid + Acetyl-CoA => alpha-Isopropylmalate. alpha-Isopropylmalate + CoA <=> Acetyl-CoA + 3-Methyl-2-oxobutanoic acid + H2O (R01213, EC 2.3.3.13). Catalysed by 2-isopropylmalate synthase: BMEA_A0715, leuA (BMEA_A1620).
Step 2: alpha-Isopropylmalate => (2R,3S)-3-Isopropylmalate. alpha-Isopropylmalate <=> 2-Isopropylmaleate + H2O (R03968, EC 4.2.1.33). Catalysed by 3-isopropylmalate/(R)-2-methylmalate dehydratase large subunit: leuC (BMEA_A1961); 3-isopropylmalate/(R)-2-methylmalate dehydratase small subunit: leuD (BMEA_B0862). Then: (2R,3S)-3-Isopropylmalate <=> 2-Isopropylmaleate + H2O (R04001, EC 4.2.1.33). Catalysed by 3-isopropylmalate/(R)-2-methylmalate dehydratase large subunit: leuC; 3-isopropylmalate/(R)-2-methylmalate dehydratase small subunit: leuD.
Step 3: (2R,3S)-3-Isopropylmalate => 4-Methyl-2-oxopentanoate. (2R,3S)-3-Isopropylmalate + NAD+ <=> (2S)-2-Isopropyl-3-oxosuccinate + NADH + H+ (R04426, EC 1.1.1.85). Catalysed by 3-isopropylmalate dehydrogenase: leuB (BMEA_B0869). Then: 4-Methyl-2-oxopentanoate + CO2 <=> (2S)-2-Isopropyl-3-oxosuccinate (R01652). Non-enzymatic.

Reaction sequence 5 (genes listed for only part of it)
Step 1: Pyruvate => (R)-2-Methylmalate. Reaction R07399. No gene is listed for this step.
Step 2: (R)-2-Methylmalate => 2-Methylmaleate. (R)-2-Methylmalate <=> 2-Methylmaleate + H2O (R03896, EC 4.2.1.35). Catalysed by 3-isopropylmalate/(R)-2-methylmalate dehydratase large subunit: leuC; 3-isopropylmalate/(R)-2-methylmalate dehydratase small subunit: leuD.
Step 3: 2-Methylmaleate => D-erythro-3-Methylmalate. 2-Methylmaleate + H2O <=> D-erythro-3-Methylmalate (R03898, EC 4.2.1.35). Catalysed by 3-isopropylmalate/(R)-2-methylmalate dehydratase large subunit: leuC; 3-isopropylmalate/(R)-2-methylmalate dehydratase small subunit: leuD.
Step 4: D-erythro-3-Methylmalate => 2-Oxobutanoate. 2-Oxobutanoate + CO2 + NADH + H+ <=> D-erythro-3-Methylmalate + NAD+ (R00994, EC 1.1.1.85). Catalysed by 3-isopropylmalate dehydrogenase: leuB.

Further reactions
- L-Aspartate => 4-Phospho-L-aspartate. ATP + L-Aspartate <=> ADP + 4-Phospho-L-aspartate (R00480, EC 2.7.2.4). Catalysed by aspartate kinase: BMEA_A1925.
- 4-Phospho-L-aspartate => L-Aspartate 4-semialdehyde. L-Aspartate 4-semialdehyde + Orthophosphate + NADP+ <=> 4-Phospho-L-aspartate + NADPH + H+ (R02291, EC 1.2.1.11). Catalysed by aspartate-semialdehyde dehydrogenase: asd (BMEA_B0866).
- Links 2-Oxoglutarate + L-Phenylalanine and L-Glutamate + Phenylpyruvate. L-Phenylalanine + 2-Oxoglutarate <=> Phenylpyruvate + L-Glutamate (R00694, EC 2.6.1.1). Catalysed by aspartate aminotransferase: BMEA_A1547.
- Links 2-Oxoglutarate + L-Tyrosine and L-Glutamate + 3-(4-Hydroxyphenyl)pyruvate. L-Tyrosine + 2-Oxoglutarate <=> 3-(4-Hydroxyphenyl)pyruvate + L-Glutamate (R00734, EC 2.6.1.1). Catalysed by aspartate aminotransferase: BMEA_A1547.
- 2-Oxoglutarate => Succinyl-CoA. 2-Oxoglutarate + CoA + NAD+ <=> Succinyl-CoA + CO2 + NADH + H+ (R08549, EC 1.2.1.105). Catalysed by 2-oxoglutarate dehydrogenase E1 component: sucA (BMEA_A1980); dihydrolipoyl dehydrogenase: lpdA (BMEA_A1171), lpdA (BMEA_A1975), lpdA (BMEA_B0500); 2-oxoglutarate dehydrogenase E2 component (dihydrolipoamide succinyltransferase): sucB (BMEA_A1979).
- 2-Oxoadipate => Glutaryl-CoA. 2-Oxoadipate + CoA + NAD+ <=> Glutaryl-CoA + CO2 + NADH + H+ (R01933, EC 1.2.1.-). Catalysed by dihydrolipoyl dehydrogenase: lpdA; 2-oxoglutarate dehydrogenase E2 component (dihydrolipoamide succinyltransferase): sucB.
- Pyruvate => Acetyl-CoA. Pyruvate + CoA + NAD+ <=> Acetyl-CoA + CO2 + NADH + H+ (R00209, EC 1.2.1.104). Catalysed by pyruvate dehydrogenase E1 component subunit alpha: pdhA (BMEA_A1174); pyruvate dehydrogenase E1 component subunit beta: BMEA_A1173; dihydrolipoyl dehydrogenase: lpdA; pyruvate dehydrogenase E2 component (dihydrolipoyllysine-residue acetyltransferase): BMEA_A1172, BMEA_B0035.
- 3-Methyl-2-oxobutanoic acid => 2-Methylpropanoyl-CoA. 3-Methyl-2-oxobutanoic acid + CoA + NAD+ <=> 2-Methylpropanoyl-CoA + CO2 + NADH + H+ (R01210, EC 1.2.1.25). Catalysed by 2-oxoisovalerate dehydrogenase E1 component subunit alpha: BMEA_B0497; 2-oxoisovalerate dehydrogenase E1 component subunit beta: BMEA_B0498; dihydrolipoyl dehydrogenase: lpdA; 2-oxoisovalerate dehydrogenase E2 component (dihydrolipoyl transacylase): BMEA_B0499; 2-oxoisovalerate dehydrogenase E1 component: BMEA_B1091.
- 2-Oxobutanoate <=> (S)-2-Aminobutanoate. (S)-2-Aminobutanoate + 2-Oxoglutarate <=> 2-Oxobutanoate + L-Glutamate (R10991, EC 2.6.1.42). Catalysed by branched-chain amino acid aminotransferase: BMEA_B0640.
- (S)-3-Methyl-2-oxopentanoic acid => (S)-2-Methylbutanoyl-CoA. (S)-3-Methyl-2-oxopentanoic acid + CoA + NAD+ <=> (S)-2-Methylbutanoyl-CoA + CO2 + NADH + H+ (R03171, EC 1.2.1.25). Catalysed by 2-oxoisovalerate dehydrogenase E1 component subunit alpha: BMEA_B0497; 2-oxoisovalerate dehydrogenase E1 component subunit beta: BMEA_B0498; dihydrolipoyl dehydrogenase: lpdA; 2-oxoisovalerate dehydrogenase E2 component (dihydrolipoyl transacylase): BMEA_B0499; 2-oxoisovalerate dehydrogenase E1 component: BMEA_B1091.
- Oxaloacetate <=> L-Aspartate. L-Aspartate + 2-Oxoglutarate <=> Oxaloacetate + L-Glutamate (R00355, EC 2.6.1.1). Catalysed by aspartate aminotransferase: BMEA_A1547.
- alpha-Isopropylmalate => (2R,3S)-3-Isopropylmalate. (2R,3S)-3-Isopropylmalate <=> alpha-Isopropylmalate (R10170, EC 4.2.1.33). Catalysed by 3-isopropylmalate/(R)-2-methylmalate dehydratase large subunit: leuC; 3-isopropylmalate/(R)-2-methylmalate dehydratase small subunit: leuD.
- (2R,3S)-3-Isopropylmalate => 4-Methyl-2-oxopentanoate. (2R,3S)-3-Isopropylmalate + NAD+ <=> 4-Methyl-2-oxopentanoate + CO2 + NADH + H+ (R10052, EC 1.1.1.85). Catalysed by 3-isopropylmalate dehydrogenase: leuB.
- 4-Methyl-2-oxopentanoate <=> L-Leucine. L-Leucine + 2-Oxoglutarate <=> 4-Methyl-2-oxopentanoate + L-Glutamate (R01090, EC 2.6.1.42). Catalysed by branched-chain amino acid aminotransferase: BMEA_B0640.
- 4-Methyl-2-oxopentanoate => 3-Methylbutanoyl-CoA. 4-Methyl-2-oxopentanoate + CoA + NAD+ <=> 3-Methylbutanoyl-CoA + CO2 + NADH + H+ (R01651, EC 1.2.1.25). Catalysed by 2-oxoisovalerate dehydrogenase E1 component subunit alpha: BMEA_B0497; 2-oxoisovalerate dehydrogenase E1 component subunit beta: BMEA_B0498; dihydrolipoyl dehydrogenase: lpdA; 2-oxoisovalerate dehydrogenase E2 component (dihydrolipoyl transacylase): BMEA_B0499; 2-oxoisovalerate dehydrogenase E1 component: BMEA_B1091.
- 2-(2'-Methylthio)ethylmalic acid <=> 3-(2'-Methylthio)ethylmalic acid (R08620, EC 4.2.1.170). Catalysed by 3-isopropylmalate/(R)-2-methylmalate dehydratase large subunit: leuC.
- Links 2-Oxo-5-methylthiopentanoic acid and Homomethionine. 2-Oxo-5-methylthiopentanoic acid + L-Amino acid <=> Homomethionine + 2-Oxo acid (R08622, EC 2.6.1.-). Catalysed by branched-chain amino acid aminotransferase: BMEA_B0640.
- 2-(3'-Methylthio)propylmalic acid <=> 3-(3'-Methylthio)propylmalic acid (R08624, EC 4.2.1.170). Catalysed by 3-isopropylmalate/(R)-2-methylmalate dehydratase large subunit: leuC.
- Links 2-Oxo-6-methylthiohexanoic acid and Dihomomethionine. 2-Oxo-6-methylthiohexanoic acid + L-Amino acid <=> Dihomomethionine + 2-Oxo acid (R08626, EC 2.6.1.-). Catalysed by branched-chain amino acid aminotransferase: BMEA_B0640.
- 2-(4'-Methylthio)butylmalic acid <=> 3-(4'-Methylthio)butylmalic acid (R08628, EC 4.2.1.170). Catalysed by 3-isopropylmalate/(R)-2-methylmalate dehydratase large subunit: leuC.
- 2-(5'-Methylthio)pentylmalic acid <=> 3-(5'-Methylthio)pentylmalic acid (R08634, EC 4.2.1.170). Catalysed by 3-isopropylmalate/(R)-2-methylmalate dehydratase large subunit: leuC.
- 2-(6'-Methylthio)hexylmalic acid <=> 3-(6'-Methylthio)hexylmalic acid (R08641, EC 4.2.1.170). Catalysed by 3-isopropylmalate/(R)-2-methylmalate dehydratase large subunit: leuC.
- 2-(7'-Methylthio)heptylmalic acid <=> 3-(7'-Methylthio)heptylmalic acid (R08645, EC 4.2.1.170). Catalysed by 3-isopropylmalate/(R)-2-methylmalate dehydratase large subunit: leuC.

Name of this pathway: 2-Oxocarboxylic acid metabolism - Brucella melitensis ATCC 23457
KEGG pathway bmi01210
Class: Pathway map

Modules complete in this genome
- Valine/isoleucine biosynthesis, pyruvate => valine / 2-oxobutanoate => isoleucine (M00019)
- Ornithine biosynthesis, glutamate => ornithine (M00028)
- Citrate cycle, first carbon oxidation, oxaloacetate => 2-oxoglutarate (M00010)
- Citrate cycle, second carbon oxidation, 2-oxoglutarate => oxaloacetate (M00011)
- Leucine biosynthesis, 2-oxoisovalerate => 2-oxoisocaproate (M00432)
- Pyruvate oxidation, pyruvate => acetyl-CoA (M00307)
